One subsystem of Roseibacterium-elongatum (paromita98/RECONSTRUCTION-OF-GENOME-SCALE-METABOLIC-MODEL), a genome-scale metabolic model of Roseicyclus elongatus: 6 reactions and 3 genes.

reaction | equation | compartment | EC | gene rule | PMID
4-Coumarate:CoA ligase (AMP-forming) | ATP + CoA + 4-Coumarate => PPi + H+ + AMP + 4-Coumaroyl-CoA | cytosol | 6.2.1.12 | - | -
Caffeate:CoA ligase (AMP-forming) | ATP + CoA + Caffeate => PPi + H+ + AMP + Caffeoyl-CoA | cytosol | 6.2.1.12 | - | -
Ferulate:CoA ligase (AMP-forming) | ATP + CoA + Ferulate => PPi + H+ + AMP + Feruloyl-CoA | cytosol | 6.2.1.34 | NZ_CP004372_1_176562_175000 or NZ_CP004372_1_564909_566279 or NZ_CP004372_1_686528_685026 | -
Sinapate:CoA ligase (AMP-forming) | ATP + CoA + Sinapate => PPi + H+ + AMP + Sinapoyl-CoA | cytosol | 6.2.1.12 | - | -
trans-Cinnamate:CoA ligase (AMP-forming) | ATP + CoA + (E)-Cinnamate => PPi + H+ + AMP + Cinnamoyl-CoA | cytosol | 6.2.1.12 | - | -
4-coumarate:CoA ligase (AMP-forming) | ATP + CoA + 5-Hydroxyferulate => PPi + AMP + 5-Hydroxyferuloyl-CoA | cytosol | 6.2.1.12 | - | -

Genes: NZ_CP004372_1_176562_175000, NZ_CP004372_1_564909_566279, NZ_CP004372_1_686528_685026

Subsystem: curcuminoid biosynthesis